Clostridium_pasteurianum_BC1_SEED_model (Waschina/gapseqEval): Drug metabolism - cytochrome P450
Organism: Clostridium pasteurianum BC1
3 reactions and 6 genes.
The model file names no subsystems; reactions are grouped by the subsystem or pathway that their identifiers have in BiGG, VMH, KEGG or MetaCyc, so a group may be only a fragment of its pathway.

reaction | equation | compartment | EC | gene rule | PMID
rxn11838_c0: 4-hydroxy-5-phenyltetrahydro-1,3-oxazin-2-one:NAD+ oxidoreductase | NAD + 4-Hydroxy-5-phenyltetrahydro-1,3-oxazin-2-one <-> NADH + H+ + 5-Phenyl-1,3-oxazinane-2,4-dione | cytosol_0 | 1.1.1.1 | fig|86416.3.peg.3555 or fig|86416.3.peg.1743 or fig|86416.3.peg.939 or fig|86416.3.peg.1042 or fig|86416.3.peg.1349 or fig|86416.3.peg.1397 | -
rxn11809_c0: alcophosphamide:NAD+ oxidoreductase | NADH + H+ + Aldophosphamide <-> NAD + Alcophosphamide | cytosol_0 | 1.1.1.1 | fig|86416.3.peg.1042 or fig|86416.3.peg.939 or fig|86416.3.peg.1743 or fig|86416.3.peg.3555 or fig|86416.3.peg.1349 or fig|86416.3.peg.1397 | -
rxn11834_c0: 2-phenyl-1,3-propanediol monocarbamate:NAD+ oxidoreductase | NAD + 2-Phenyl-1,3-propanediol monocarbamate <-> NADH + H+ + 3-Carbamoyl-2-phenylpropionaldehyde | cytosol_0 | 1.1.1.1 | fig|86416.3.peg.1743 or fig|86416.3.peg.3555 or fig|86416.3.peg.939 or fig|86416.3.peg.1042 or fig|86416.3.peg.1397 or fig|86416.3.peg.1349 | -

Genes: fig|86416.3.peg.3555, fig|86416.3.peg.1743, fig|86416.3.peg.939, fig|86416.3.peg.1042, fig|86416.3.peg.1349, fig|86416.3.peg.1397